# Cardiolipin Biosynthesis CL(12:0/12:0/12:0/12:0) (SMP0188925)

Organism: Homo sapiens
Category: Metabolite Pathway / Metabolic

## Summary
Cardiolipin (CL) is an important component of the inner mitochondrial membrane where it constitutes about 20% of the total lipid composition. It is essential for the optimal function of numerous enzymes that are involved in mitochondrial energy metabolism (Wikipedia). Cardiolipin biosynthesis occurs mainly in the mitochondria, but there also exists an alternative synthesis route for CDP-diacylglycerol that takes place in the endoplasmic reticulum. This second route may supplement this pathway. All membrane-localized enzymes are coloured dark green in the image. First, dihydroxyacetone phosphate (or glycerone phosphate) from glycolysis is used by the cytosolic enzyme glycerol-3-phosphate dehydrogenase [NAD(+)] to synthesize sn-glycerol 3-phosphate. Second, the mitochondrial outer membrane enzyme glycerol-3-phosphate acyltransferase esterifies an acyl-group to the sn-1 position of sn-glycerol 3-phosphate to form 1-acyl-sn-glycerol 3-phosphate (lysophosphatidic acid or LPA). Third, the enzyme 1-acyl-sn-glycerol-3-phosphate acyltransferase converts LPA into phosphatidic acid (PA or 1,2-diacyl-sn-glycerol 3-phosphate) by esterifying an acyl-group to the sn-2 position of the glycerol backbone. PA is then transferred to the inner mitochondrial membrane to continue cardiolipin synthesis. Fourth, magnesium-dependent phosphatidate cytidylyltransferase catalyzes the conversion of PA into CDP-diacylglycerol. Fifth, CDP-diacylglycerol--glycerol-3-phosphate 3-phosphatidyltransferase synthesizes phosphatidylglycerophosphate (PGP). Sixth, phosphatidylglycerophosphatase and protein-tyrosine phosphatase dephosphorylates PGP to form phosphatidylglycerol (PG). Last, cardiolipin synthase catalyzes the synthesis of cardiolipin by transferring a phosphatidyl group from a second CDP-diacylglycerol to PG. It requires a divalent metal cation cofactor.

## References
PMID 16678169, PMID 21173190, PMID 22409430, PMID 16460752, PMID 24549054, PMID 7772607, PMID 14702039, PMID 17974005